Histidine metabolism in Limosilactobacillus panis DSM 6035
Subsystem of Lactobacillus panis DSM 6035 (Tjmoutinho/Lactobacillus), a genome-scale metabolic model of Limosilactobacillus panis DSM 6035. It holds 4 reactions and 4 genes.
The model file names no subsystems; reactions are grouped by the subsystem or pathway that their identifiers have in BiGG, VMH, KEGG or MetaCyc, so a group may be only a fragment of its pathway.

1. beta-Alanyl-N(pai)-methyl-L-histidine hydrolase, EC 3.4.13.20, 3.4.13.5
   H2O + Anserine <=> beta-Alanine + 1-Methylhistidine  (cytosol)
   Genes: 1423782_._4_._peg_._621

2. N-Formyl-L-aspartate amidohydrolase, EC 3.5.1.15, 3.5.1.8
   H2O + N-Formyl-L-aspartate <=> L-Aspartate + Formate  (cytosol)
   Genes: 1423782_._4_._peg_._876

3. N-Formimino-L-glutamate formiminohydrolase, EC 3.5.3.8
   L-Glutamate + Formamide => H2O + N-Formimino-L-glutamate  (cytosol)
   Genes: 1423782_._4_._peg_._420

4. 5-Formiminotetrahydrofolate:L-glutamate N-formiminotransferase, EC 2.1.2.5
   L-Glutamate + 5-Formiminotetrahydrofolate <=> Tetrahydrofolate + N-Formimino-L-glutamate  (cytosol)
   Genes: 1423782_._4_._peg_._788